Pyrimidine metabolism in Methylocella silvestris BL2
Subsystem of KBase model GCF_000021745.1, a genome-scale metabolic model of Methylocella silvestris BL2. It holds 28 reactions and 25 genes.
The model file names no subsystems; reactions are grouped by the subsystem or pathway that their identifiers have in BiGG, VMH, KEGG or MetaCyc, so a group may be only a fragment of its pathway.

1. ATP:CMP phosphotransferase (rxn00364_c0), EC 2.7.4.14, 2.7.4.25
   ATP + CMP + H+ <-> ADP + CDP  (cytosol)
   Genes: MSIL_RS03125
   KEGG R00512

2. ATP:CDP phosphotransferase (rxn00409_c0), EC 2.7.4.6
   ATP + CDP <-> ADP + CTP  (cytosol)
   Genes: MSIL_RS05000
   KEGG R00570

3. UTP:ammonia ligase(ADP-forming) (rxn00410_c0), EC 6.3.4.2
   ATP + NH3 + UTP <-> ADP + Phosphate + CTP + 2 H+  (cytosol)
   Genes: MSIL_RS02595
   KEGG R00571

4. CTP aminohydrolase (rxn00407_c0), EC 3.5.4.13
   H2O + CTP + H+ -> NH3 + UTP  (cytosol)
   Genes: MSIL_RS05255
   KEGG R00568

5. UTP:L-glutamine amido-ligase (ADP-forming) (rxn00412_c0), EC 6.3.4.2
   H2O + ATP + L-Glutamine + UTP -> ADP + Phosphate + L-Glutamate + CTP + 2 H+  (cytosol)
   Genes: MSIL_RS02595
   KEGG R00573

6. 2'-Deoxyuridine 5'-triphosphate:oxydized-thioredoxin 2'-oxidoreductase (rxn05235_c0), EC 1.17.4.2
   CTP + trdrd -> H2O + dCTP + trdox  (cytosol)
   KEGG R02022

7. ATP:dCDP phosphotransferase (rxn01673_c0), EC 2.7.4.6
   ATP + dCDP <-> ADP + dCTP  (cytosol)
   Genes: MSIL_RS05000
   KEGG R02326

8. dCTP aminohydrolase (rxn01672_c0), EC 3.5.4.13
   H2O + H+ + dCTP -> NH3 + dUTP  (cytosol)
   Genes: MSIL_RS05255
   KEGG R02325

9. ATP:dUDP phosphotransferase (rxn01678_c0), EC 2.7.4.6
   ATP + dUDP <-> ADP + dUTP  (cytosol)
   Genes: MSIL_RS05000
   KEGG R02331

10. dUTP nucleotidohydrolase (rxn01519_c0), EC 3.6.1.19, 3.6.1.23
   H2O + dUTP -> PPi + 2 H+ + dUMP  (cytosol)
   Genes: MSIL_RS11450
   KEGG R02100

11. 2'-Deoxyuridine 5'-monophosphate phosphohydrolase (rxn01521_c0), EC 3.1.3.5
   H2O + dUMP -> Phosphate + Deoxyuridine  (cytosol)
   Genes: MSIL_RS06885
   KEGG R02102

12. 5,10-Methylenetetrahydrofolate:dUMP C-methyltransferase (rxn01520_c0), EC 2.1.1.45
   5-10-Methylenetetrahydrofolate + dUMP -> dTMP + Dihydrofolate  (cytosol)
   Genes: MSIL_RS03050
   KEGG R02101

13. ATP:dTMP phosphotransferase (rxn01513_c0), EC 2.7.4.12, 2.7.4.13, 2.7.4.9
   ATP + H+ + dTMP <-> ADP + dTDP  (cytosol)
   Genes: MSIL_RS02760
   KEGG R02094

14. ATP:dTDP phosphotransferase (rxn01512_c0), EC 2.7.4.6
   ATP + dTDP <-> ADP + TTP  (cytosol)
   Genes: MSIL_RS05000
   KEGG R02093

15. NADPH:oxidized-thioredoxin oxidoreductase (rxn05289_c0), EC 1.6.4.5, 1.8.1.9
   NADPH + H+ + trdox <-> NADP + trdrd  (cytosol)
   Genes: MSIL_RS18030 and MSIL_RS14305 and MSIL_RS11915
   KEGG R02016

16. ATP:UDP phosphotransferase (rxn00117_c0), EC 2.7.4.6
   ATP + UDP <-> ADP + UTP  (cytosol)
   Genes: MSIL_RS05000
   KEGG R00156

17. ATP:dCMP phosphotransferase (rxn01219_c0), EC 2.7.4.14, 2.7.4.25
   ATP + H+ + dCMP <-> ADP + dCDP  (cytosol)
   Genes: MSIL_RS03125
   KEGG R01665

18. Orotidine-5'-phosphate:diphosphate phospho-alpha-D-ribosyl-transferase (rxn01362_c0), EC 2.4.2.10
   PRPP + Orotate -> PPi + H+ + Orotidylic acid  (cytosol)
   Genes: MSIL_RS06740
   KEGG R01870

19. orotidine-5'-phosphate carboxy-lyase (UMP-forming) (rxn00710_c0), EC 4.1.1.23
   H+ + Orotidylic acid -> CO2 + UMP  (cytosol)
   Genes: MSIL_RS15065
   KEGG R00965

20. ATP:UMP phosphotransferase (rxn00119_c0), EC 2.7.4.14, 2.7.4.22, 2.7.4.4
   ATP + H+ + UMP -> ADP + UDP  (cytosol)
   KEGG R00158

21. (S)-Dihydroorotate amidohydrolase (rxn01465_c0), EC 3.5.2.3
   H2O + S-Dihydroorotate <-> H+ + N-Carbamoyl-L-aspartate  (cytosol)
   Genes: MSIL_RS19545 and MSIL_RS05660
   KEGG R01993

22. ITP:cytidine 5'-phosphotransferase (rxn00707_c0), EC 2.7.1.48
   ITP + Cytidine <-> CMP + H+ + IDP  (cytosol)
   Genes: MSIL_RS03125
   KEGG R00962

23. uracil hydro-lyase (adding D-ribose 5-phosphate;pseudouridine-5'-phosphate-forming) (rxn00776_c0), EC 3.2.-.-, 4.2.1.70
   Uracil + ribose-5-phosphate -> H2O + Pseudouridine 5'-phosphate  (cytosol)
   Genes: (MSIL_RS05825 and MSIL_RS11715) or (MSIL_RS11795 and MSIL_RS14610 and MSIL_RS00465)
   KEGG R01055

24. P1,P4-bis(5'-uridyl)-tetraphosphate uridylohydrolase (rxn00714_c0), EC 3.6.1.17
   H2O + UppppU -> UTP + H+ + UMP  (cytosol)
   Genes: MSIL_RS03845
   KEGG R00969

25. hydrogen-carbonate:L-glutamine amido-ligase (ADP-forming, carbamate-phosphorylating) (rxn00414_c0), EC 6.3.5.5
   H2O + 2 ATP + L-Glutamine + H2CO3 -> 2 ADP + Phosphate + L-Glutamate + 2 H+ + Carbamoylphosphate  (cytosol)
   Genes: MSIL_RS03425 and MSIL_RS08265
   KEGG R00575

26. Carbamoyl-phosphate:L-aspartate carbamoyltransferase (rxn01018_c0), EC 2.1.3.2
   L-Aspartate + Carbamoylphosphate -> Phosphate + H+ + N-Carbamoyl-L-aspartate  (cytosol)
   Genes: MSIL_RS19540
   KEGG R01397

27. Deoxycytidine aminohydrolase (rxn01800_c0), EC 3.5.4.14, 3.5.4.5
   H2O + H+ + Deoxycytidine -> NH3 + Deoxyuridine  (cytosol)
   Genes: MSIL_RS09165
   KEGG R02485

28. Cytidine aminohydrolase (rxn01368_c0), EC 3.5.4.5
   H2O + H+ + Cytidine -> NH3 + Uridine  (cytosol)
   Genes: MSIL_RS09165
   KEGG R01878

Genes: MSIL_RS03125, MSIL_RS05000, MSIL_RS15065, MSIL_RS06740, MSIL_RS19545, MSIL_RS05660, MSIL_RS05825, MSIL_RS11715, MSIL_RS11795, MSIL_RS14610, MSIL_RS00465, MSIL_RS02595, MSIL_RS19540, MSIL_RS03845, MSIL_RS05255, MSIL_RS03425, MSIL_RS08265, MSIL_RS09165, MSIL_RS06885, MSIL_RS11450, MSIL_RS02760, MSIL_RS18030, MSIL_RS14305, MSIL_RS11915, MSIL_RS03050